AGORA2 Neisseria meningitidis 2842STDY5881431: Lysine metabolism
Organism: Neisseria meningitidis 2842STDY5881431
8 reactions and 4 genes.
Reactions are grouped by the subsystem they have in other AGORA2 strains.

1. dihydrodipicolinate synthase, EC 4.3.3.7
   L-Aspartate 4-semialdehyde + Pyruvate → 2,3-Dihydrodipicolinate + 2 H2O + H+  (cytoplasm)

2. dihydrodipicolinate reductase (NADPH), EC 1.3.1.26
   2,3-Dihydrodipicolinate + H+ + NADPH → NADP+ + 2,3,4,5-Tetrahydrodipicolinate  (cytoplasm)

3. 2,3,4,5-Tetrahydrodipicolinate conversion to L-2-Amino-6-oxopimelate (spontaneous)
   H2O + H+ + 2,3,4,5-Tetrahydrodipicolinate → L-2-Amino-6-oxopimelate  (cytoplasm)

4. L-2-Amino-6-oxopimelate conversion to 2,3,4,5-Tetrahydrodipicolinate (spontaneous)
   L-2-Amino-6-oxopimelate → H2O + H+ + 2,3,4,5-Tetrahydrodipicolinate  (cytoplasm)

5. tetrahydrodipicolinate succinylase, EC 2.3.1.117
   H2O + Succinyl-CoA + 2,3,4,5-Tetrahydrodipicolinate → CoA + N-Succinyl-2-L-amino-6-oxoheptanedioate  (cytoplasm)
   Genes: A1S89_RS04760

6. succinyl-diaminopimelate desuccinylase, EC 3.5.1.18
   H2O + N-Succinyl-LL-2,6-diaminoheptanedioate → LL-2,6-Diaminoheptanedioate + Succinate  (cytoplasm)
   Genes: A1S89_RS05685

7. diaminopimelate epimerase, EC 5.1.1.7
   LL-2,6-Diaminoheptanedioate ⇌ meso-2,6-Diaminoheptanedioate  (cytoplasm)
   Genes: A1S89_RS00885

8. diaminopimelate decarboxylase, EC 4.1.1.20
   meso-2,6-Diaminoheptanedioate + H+ → CO2 + L-lysine  (cytoplasm)
   Genes: A1S89_RS10250

Genes: A1S89_RS10250, A1S89_RS00885, A1S89_RS05685, A1S89_RS04760